AGORA2 Escherichia coli 4 0967: Fatty acid biosynthesis
Organism: Escherichia coli 4 0967
3 reactions and 2 genes.

1. 3-Hydroxy-OPC4-CoA :NAD+ Oxidoreductase (HOPC4OR)
   3-Hydroxy-OPC4-CoA + NAD+ ⇌ 3-Oxo-OPC4-CoA + H+ + NADH  (cytosol)
   Genes: EC40967_RS12515 or EC40967_RS03550

2. 3-Hydroxy-OPC6-CoA:NAD+ Oxidoreductase (HOPC6OR)
   3-Hydroxy-OPC6-CoA + NAD+ ⇌ 3-Oxo-OPC6-CoA + H+ + NADH  (cytosol)
   Genes: EC40967_RS03550 or EC40967_RS12515

3. 3-Hydroxy-OPC8-CoA:NAD+ Oxidoreductase (HOPC8OR)
   3-Hydroxy-OPC8-CoA + NAD+ ⇌ 3-Oxo-OPC8-CoA + H+ + NADH  (cytosol)
   Genes: EC40967_RS03550 or EC40967_RS12515